Model Exported from COBRA Toolbox (duartetorreserick/Genome-scale_metabolic_reconstruction): Lysine degradation
Organism: an organism or community that the file does not name
3 reactions and 1 gene.
The model file names no subsystems; reactions are grouped by the subsystem or pathway that their identifiers have in BiGG, VMH, KEGG or MetaCyc, so a group may be only a fragment of its pathway.

1. 1.5.1.8-RXN (_1.5.1.8-RXN)
   H+ + NADPH + 2-oxoglutarate + L-lysine => H2O + L-saccharopine + NADP+  (cytosol)
   Genes: G_PHVUL.003G126300 [PHVUL.003G126300]
   Rhea 19375; KEGG R00716

2. 1.5.1.9-RXN (_1.5.1.9-RXN)
   H2O + L-saccharopine + NAD+ => H+ + (S)-2-amino-6-oxohexanoate + L-glutamate + NADH  (cytosol)
   Genes: G_PHVUL.003G126300 [PHVUL.003G126300]
   Rhea 24521; KEGG R02313

3. L-2-Aminoadipate-6-semialdehyde:NAD+ 6-oxidoreductase (ALLYSINE-DEHYDROG-RXN), EC 1.2.1.31
   H2O + (S)-2-amino-6-oxohexanoate + NAD+ => 2 H+ + NADH + L-2-aminoadipate  (cytosol)
   Rhea 12308; KEGG R03102